Flagellar assembly - Lactobacillus sp. IBH004
KEGG pathway lach02040
Organism: Lactobacillus sp. IBH004 (Prokaryotes > Bacteria > Bacilli > Lactobacillus)
The steps and any description are KEGG's general ones. This genome's genes are matched to them by orthology.
Only part of this genome's gene assignments is listed here.
Class: Cellular Processes > Cell motility

Genes
* rpoD (LDX54_06325): RNA polymerase primary sigma factor [K03086]
* rpoN (LDX54_00190): RNA polymerase sigma-54 factor [K03092]
